Burkholderia_cepacia_R1808_SEED_model (yw595/SEED): Isoleucine degradation
Organism: Burkholderia cepacia
5 reactions and 18 genes.

1. L-Isoleucine:2-oxoglutarate aminotransferase, EC 2.6.1.42
   2-Oxoglutarate + L-Isoleucine <=> L-Glutamate + 3MOP  (cytosol)
   Genes: peg.5109

2. (2S,3S)-3-hydroxy-2-methylbutanoyl-CoA:NAD+ oxidoreductase, EC 1.1.1.35
   NAD + 2-methyl-3-hydroxy-butyryl-CoA <=> NADH + H+ + 2-Methylacetoacetyl-CoA  (cytosol)
   Genes: (peg.2372) or (peg.4070) or (peg.5761)

3. Propanoyl-CoA:acetyl-CoA C-acyltransferase, EC 2.3.1.16
   Acetyl-CoA + Propionyl-CoA <=> CoA + 2-Methylacetoacetyl-CoA  (cytosol)
   Genes: (peg.1416) or (peg.2371) or (peg.2427) or (peg.3391) or (peg.488) or (peg.5758)

4. (2S,3S)-3-Hydroxy-2-methylbutanoyl-CoA hydro-liase, EC 4.2.1.17
   2-methyl-3-hydroxy-butyryl-CoA <=> H2O + Tiglyl-CoA  (cytosol)
   Genes: (peg.2370) or (peg.2372) or (peg.3096) or (peg.4070) or (peg.4766) or (peg.5761) or (peg.924)

5. (S)-2-methylbutanoyl-CoA:oxygen 2,3-oxidoreductase, EC 1.3.99.2
   O2 + 2 2-Methylbutyryl-CoA => 2 H2O + 2 Tiglyl-CoA  (cytosol)
   Genes: (peg.1471) or (peg.4068) or (peg.6951) or (peg.911)